# Biosynthesis of secondary metabolites - Montipora foliosa (part 1 of 2)
KEGG pathway mfoo01110
Organism: Montipora foliosa (Eukaryotes > Animals > other Eumetazoa > Cnidarians)
Projected from a reference pathway through KEGG orthologs, so not all of it need apply to this organism.
Only part of this genome's gene assignments is listed here.
Class: Pathway map

[Heme biosynthesis, animals and fungi, glycine => heme (module M00868, complete in this genome)]
(1) Glycine <=> 5-Aminolevulinate. Succinyl-CoA + Glycine <=> 5-Aminolevulinate + CoA + CO2 (R00830, EC 2.3.1.37). Catalysed by 5-aminolevulinate synthase: 138011773.
(2) 5-Aminolevulinate <=> Porphobilinogen. 2 5-Aminolevulinate <=> Porphobilinogen + 2 H2O (R00036, EC 4.2.1.24). Catalysed by porphobilinogen synthase: 137993136.
(3) Porphobilinogen <=> Hydroxymethylbilane. 4 Porphobilinogen + H2O <=> Hydroxymethylbilane + 4 Ammonia (R00084, EC 2.5.1.61). Catalysed by hydroxymethylbilane synthase: 137984043.
(4) Hydroxymethylbilane <=> Uroporphyrinogen III. Hydroxymethylbilane <=> Uroporphyrinogen III + H2O (R03165, EC 4.2.1.75). Catalysed by uroporphyrinogen-III synthase: 138006394.
(5) Uroporphyrinogen III <=> Coproporphyrinogen III. Uroporphyrinogen III <=> Coproporphyrinogen III + 4 CO2 (R03197, EC 4.1.1.37). Catalysed by uroporphyrinogen decarboxylase: 137973933.
(6) Coproporphyrinogen III <=> Protoporphyrinogen IX. Coproporphyrinogen III + Oxygen <=> Protoporphyrinogen IX + 2 CO2 + 2 H2O (R03220, EC 1.3.3.3). Catalysed by coproporphyrinogen III oxidase: 137975428.
(7) Protoporphyrinogen IX <=> Protoporphyrin. Protoporphyrinogen IX + 3 Oxygen <=> Protoporphyrin + 3 Hydrogen peroxide (R03222, EC 1.3.3.4). Catalysed by protoporphyrinogen/coproporphyrinogen III oxidase: 137982216.
(8) Protoporphyrin <=> Heme. Protoporphyrin + Fe2+ <=> Heme + 2 H+ (R00310, EC 4.98.1.1). Catalysed by protoporphyrin/coproporphyrin ferrochelatase: 138008136.

[C5 isoprenoid biosynthesis, mevalonate pathway (module M00095, complete in this genome)]
(1) Acetyl-CoA <=> Acetoacetyl-CoA. 2 Acetyl-CoA <=> CoA + Acetoacetyl-CoA (R00238, EC 2.3.1.16). Catalysed by acetyl-CoA acyltransferase 2: 138006941; acetyl-CoA acyltransferase: 137977752.
(2) Acetoacetyl-CoA + Acetyl-CoA <=> (S)-3-Hydroxy-3-methylglutaryl-CoA. (S)-3-Hydroxy-3-methylglutaryl-CoA + CoA <=> Acetyl-CoA + H2O + Acetoacetyl-CoA (R01978, EC 2.3.3.10). Catalysed by hydroxymethylglutaryl-CoA synthase: 137973799.
(3) (S)-3-Hydroxy-3-methylglutaryl-CoA <=> (R)-Mevalonate. (R)-Mevalonate + CoA + 2 NADP+ <=> (S)-3-Hydroxy-3-methylglutaryl-CoA + 2 NADPH + 2 H+ (R02082, EC 1.1.1.34). Catalysed by hydroxymethylglutaryl-CoA reductase (NADPH): 137991994.
(4) (R)-Mevalonate <=> (R)-5-Phosphomevalonate. ATP + (R)-Mevalonate <=> ADP + (R)-5-Phosphomevalonate (R02245, EC 2.7.1.36). Catalysed by mevalonate kinase: 137977823.
(5) (R)-5-Phosphomevalonate <=> (R)-5-Diphosphomevalonate. ATP + (R)-5-Phosphomevalonate <=> ADP + (R)-5-Diphosphomevalonate (R03245, EC 2.7.4.2). Catalysed by phosphomevalonate kinase: 137973316.
(6) (R)-5-Diphosphomevalonate <=> Isopentenyl diphosphate. ATP + (R)-5-Diphosphomevalonate <=> ADP + Orthophosphate + Isopentenyl diphosphate + CO2 (R01121, EC 4.1.1.33). Catalysed by diphosphomevalonate decarboxylase: 137992549.
(7) Isopentenyl diphosphate <=> Dimethylallyl diphosphate (R01123, EC 5.3.3.2). Catalysed by isopentenyl-diphosphate Delta-isomerase: 137969499.

[C10-C20 isoprenoid biosynthesis, non-plant eukaryotes (module M00367, complete in this genome)]
(1) Dimethylallyl diphosphate + Isopentenyl diphosphate <=> Geranyl diphosphate. Dimethylallyl diphosphate + Isopentenyl diphosphate <=> Diphosphate + Geranyl diphosphate (R01658, EC 2.5.1.1). Catalysed by farnesyl diphosphate synthase: 138000620; geranylgeranyl diphosphate synthase, type III: 138004132.
(2) Geranyl diphosphate + Isopentenyl diphosphate <=> trans,trans-Farnesyl diphosphate. Geranyl diphosphate + Isopentenyl diphosphate <=> Diphosphate + trans,trans-Farnesyl diphosphate (R02003, EC 2.5.1.10). Catalysed by farnesyl diphosphate synthase: 138000620; geranylgeranyl diphosphate synthase, type III: 138004132.
(3) trans,trans-Farnesyl diphosphate + Isopentenyl diphosphate <=> Geranylgeranyl diphosphate. trans,trans-Farnesyl diphosphate + Isopentenyl diphosphate <=> Diphosphate + Geranylgeranyl diphosphate (R02061, EC 2.5.1.29). Catalysed by geranylgeranyl diphosphate synthase, type III: 138004132.

[Photorespiration (module M00532, partly present)]
(1) D-Ribulose 1,5-bisphosphate <=> 2-Phosphoglycolate + 3-Phospho-D-glycerate. Reaction R03140.
(2) 2-Phosphoglycolate <=> Glycolate. 2-Phosphoglycolate + H2O <=> Glycolate + Orthophosphate (R01334, EC 3.1.3.18). Catalysed by phosphoglycolate phosphatase: 137982681.
(3) Glycolate + Oxygen <=> Glyoxylate + Hydrogen peroxide. Reaction R00475.
(4) Hydrogen peroxide <=> Oxygen. 2 Hydrogen peroxide <=> Oxygen + 2 H2O (R00009, EC 1.11.1.6). Catalysed by catalase: 138007148, 138008322.
(5) From the product of step 3: Glyoxylate + L-Glutamate <=> 2-Oxoglutarate + Glycine. Glycine + 2-Oxoglutarate <=> Glyoxylate + L-Glutamate (R00372, EC 2.6.1.44). Catalysed by alanine-glyoxylate transaminase / (R)-3-amino-2-methylpropionate-pyruvate transaminase: 137969443; alanine-glyoxylate transaminase / serine-glyoxylate transaminase / serine-pyruvate transaminase: 137996809.
Alternative to step 5: Glyoxylate => Glycine. L-Alanine + Glyoxylate <=> Pyruvate + Glycine (R00369, EC 2.6.1.44). Catalysed by alanine-glyoxylate transaminase / (R)-3-amino-2-methylpropionate-pyruvate transaminase: 137969443; alanine-glyoxylate transaminase / serine-glyoxylate transaminase / serine-pyruvate transaminase: 137996809.
(6) Glycine <=> L-Serine. Reaction R00945.
(7) L-Serine + Glyoxylate <=> Hydroxypyruvate + Glycine (R00588, EC 2.6.1.45). Catalysed by alanine-glyoxylate transaminase / serine-glyoxylate transaminase / serine-pyruvate transaminase: 137996809.
(8) Hydroxypyruvate <=> D-Glycerate. D-Glycerate + NAD+ <=> Hydroxypyruvate + NADH + H+ (R01388, EC 1.1.1.81). Catalysed by glyoxylate/hydroxypyruvate reductase: 138006331. Alternatively: D-Glycerate + NADP+ <=> Hydroxypyruvate + NADPH + H+ (R01392, EC 1.1.1.79, 1.1.1.81). Catalysed by glyoxylate/hydroxypyruvate reductase: 138006331.
(9) D-Glycerate <=> 3-Phospho-D-glycerate. Reaction R01514.
(10) From the product of step 7: Glycine <=> Ammonia. Glycine + Tetrahydrofolate + NAD+ <=> 5,10-Methylenetetrahydrofolate + Ammonia + CO2 + NADH + H+ (R01221, EC 1.4.1.27). Catalysed by glycine cleavage system P protein (glycine dehydrogenase): 137973693; dihydrolipoyl dehydrogenase: 138000163; glycine cleavage system T protein (aminomethyltransferase): 138011838; glycine cleavage system H protein: 137997788.

[Glyoxylate cycle (module M00012, partly present)]
(1) Acetyl-CoA + Oxaloacetate <=> Citrate. Citrate + CoA <=> Acetyl-CoA + H2O + Oxaloacetate (R00351, EC 2.3.3.1). Catalysed by citrate synthase: 137967591.
(2) Citrate <=> cis-Aconitate. Citrate <=> cis-Aconitate + H2O (R01325, EC 4.2.1.3). Catalysed by aconitate hydratase: 138007941.
(3) cis-Aconitate <=> Isocitrate. Isocitrate <=> cis-Aconitate + H2O (R01900, EC 4.2.1.3). Catalysed by aconitate hydratase: 138007941.
(4) Isocitrate <=> Glyoxylate. Reaction R00479.
(5) Acetyl-CoA + Glyoxylate <=> (S)-Malate. (S)-Malate + CoA <=> Acetyl-CoA + H2O + Glyoxylate (R00472, EC 2.3.3.9). Catalysed by malate synthase: 137977547.
(6) (S)-Malate <=> Oxaloacetate. (S)-Malate + NAD+ <=> Oxaloacetate + NADH + H+ (R00342, EC 1.1.1.37). Catalysed by malate dehydrogenase: 137978396; malate dehydrogenase: 137976219.

[Ornithine-ammonia cycle (module M00978, partly present)]
(1) Ammonia <=> L-Glutamine. ATP + L-Glutamate + Ammonia <=> ADP + Orthophosphate + L-Glutamine (R00253, EC 6.3.1.2). Catalysed by glutamine synthetase: 137972998.
(2) L-Glutamine <=> Carbamoyl phosphate. 2 ATP + L-Glutamine + HCO3- + H2O <=> 2 ADP + Orthophosphate + L-Glutamate + Carbamoyl phosphate (R00575, EC 6.3.5.5). Catalysed by carbamoyl-phosphate synthase / aspartate carbamoyltransferase / dihydroorotase: 137977733.
(3) Carbamoyl phosphate <=> L-Citrulline. Carbamoyl phosphate + L-Ornithine <=> Orthophosphate + L-Citrulline (R01398, EC 2.1.3.3). Catalysed by ornithine carbamoyltransferase: 137995187.
(4) L-Citrulline <=> N-(L-Arginino)succinate. ATP + L-Citrulline + L-Aspartate <=> AMP + Diphosphate + N-(L-Arginino)succinate (R01954, EC 6.3.4.5). Catalysed by argininosuccinate synthase: 137993517.
(5) N-(L-Arginino)succinate <=> L-Arginine. N-(L-Arginino)succinate <=> Fumarate + L-Arginine (R01086, EC 4.3.2.1). Catalysed by argininosuccinate lyase: 137982884.
(6) L-Arginine <=> CO2 + Ammonia. Reaction R13308.

[Further reactions]
4alpha-Methyl-5alpha-ergosta-8,14,24(28)-trien-3beta-ol <=> 4alpha-Methylfecosterol. 4alpha-Methyl-5alpha-ergosta-8,14,24(28)-trien-3beta-ol + NADPH + H+ <=> 4alpha-Methylfecosterol + NADP+ (R07483, EC 1.3.1.70). Catalysed by Delta14-sterol reductase: 137979825.
4,4-Dimethyl-5alpha-cholesta-8,14,24-trien-3beta-ol <=> 14-Demethyllanosterol. 14-Demethyllanosterol + NADP+ <=> 4,4-Dimethyl-5alpha-cholesta-8,14,24-trien-3beta-ol + NADPH + H+ (R05639, EC 1.3.1.70). Catalysed by Delta14-sterol reductase: 137979825; Delta14-sterol reductase (lamin-B receptor): 137978460.
OPC8-CoA <=> trans-2-Enoyl-OPC8-CoA. OPC8-CoA + FAD <=> trans-2-Enoyl-OPC8-CoA + FADH2 (R07888, EC 1.3.3.6). Catalysed by acyl-CoA oxidase: 137976452, 137992685.
OPC6-CoA <=> trans-2-Enoyl-OPC6-CoA. OPC6-CoA + FAD <=> trans-2-Enoyl-OPC6-CoA + FADH2 (R07892, EC 1.3.3.6). Catalysed by acyl-CoA oxidase: 137976452, 137992685.
OPC4-CoA <=> trans-2-Enoyl-OPC4-CoA. OPC4-CoA + FAD <=> trans-2-Enoyl-OPC4-CoA + FADH2 (R07896, EC 1.3.3.6). Catalysed by acyl-CoA oxidase: 137976452, 137992685.
4-Coumarate <=> p-Coumaroyl-CoA. ATP + 4-Coumarate + CoA <=> AMP + Diphosphate + p-Coumaroyl-CoA (R01616, EC 6.2.1.12). Catalysed by 4-coumarate--CoA ligase: 137990073, 137990076.
(R)-2,3-Dihydroxy-3-methylbutanoate <=> 3-Methyl-2-oxobutanoic acid. (R)-2,3-Dihydroxy-3-methylbutanoate <=> 3-Methyl-2-oxobutanoic acid + H2O (R04441, EC 4.2.1.9). Catalysed by dihydroxy-acid dehydratase: 138010444.
3-Methyl-2-oxobutanoic acid <=> L-Valine. L-Valine + 2-Oxoglutarate <=> 3-Methyl-2-oxobutanoic acid + L-Glutamate (R01214, EC 2.6.1.42). Catalysed by branched-chain amino acid aminotransferase: 137970695.
(R)-2,3-Dihydroxy-3-methylpentanoate <=> (S)-3-Methyl-2-oxopentanoic acid. (R)-2,3-Dihydroxy-3-methylpentanoate <=> (S)-3-Methyl-2-oxopentanoic acid + H2O (R05070, EC 4.2.1.9). Catalysed by dihydroxy-acid dehydratase: 138010444.
(S)-3-Methyl-2-oxopentanoic acid <=> L-Isoleucine. L-Isoleucine + 2-Oxoglutarate <=> (S)-3-Methyl-2-oxopentanoic acid + L-Glutamate (R02199, EC 2.6.1.42). Catalysed by branched-chain amino acid aminotransferase: 137970695.
L-Histidinol phosphate <=> L-Histidinol. L-Histidinol phosphate + H2O <=> L-Histidinol + Orthophosphate (R03013, EC 3.1.3.15). Catalysed by histidinol-phosphatase (PHP family): 137999808.
L-Glutamate <=> L-Glutamyl-tRNA(Glu). tRNA(Glu) + L-Glutamate + ATP <=> L-Glutamyl-tRNA(Glu) + Diphosphate + AMP (R05578, EC 6.1.1.17). Catalysed by bifunctional glutamyl/prolyl-tRNA synthetase: 137984370.
Riboflavin <=> FMN. ATP + Riboflavin <=> ADP + FMN (R00549, EC 2.7.1.26). Catalysed by riboflavin kinase: 138007828.
FMN <=> FAD. ATP + FMN <=> Diphosphate + FAD (R00161, EC 2.7.7.2). Catalysed by FAD synthetase: 137983101.
4-Hydroxybenzoate + all-trans-Polyprenyl diphosphate <=> 4-Hydroxy-3-polyprenylbenzoate. all-trans-Polyprenyl diphosphate + 4-Hydroxybenzoate <=> 4-Hydroxy-3-polyprenylbenzoate + Diphosphate (R05000, EC 2.5.1.39). Catalysed by 4-hydroxybenzoate polyprenyltransferase: 137999812.
D-Fructose 6-phosphate <=> D-Mannose 6-phosphate. D-Mannose 6-phosphate <=> D-Fructose 6-phosphate (R00772, EC 5.3.1.8). Catalysed by mannose-6-phosphate isomerase: 137982135.
D-Mannose 6-phosphate <=> D-Mannose 1-phosphate (R01818, EC 5.4.2.8). Catalysed by phosphomannomutase: 137969427.
L-Galactose <=> L-Galactono-1,4-lactone. L-Galactose + NAD+ <=> L-Galactono-1,4-lactone + NADH + H+ (R07675, EC 1.1.1.122). Catalysed by D-threo-aldose 1-dehydrogenase: 138007201.
Phosphoenolpyruvate <=> 3-Phosphonopyruvate (R00661, EC 5.4.2.9). Catalysed by phosphoenolpyruvate phosphomutase: 137974745.
Amylose <=> Starch (R02110, EC 2.4.1.18). Catalysed by 1,4-alpha-glucan branching enzyme: 138006845.
Phenylpyruvate <=> L-Phenylalanine. L-Phenylalanine + 2-Oxoglutarate <=> Phenylpyruvate + L-Glutamate (R00694, EC 2.6.1.1, 2.6.1.5). Catalysed by tyrosine aminotransferase: 138008302; aspartate aminotransferase, cytoplasmic: 138007002; aspartate aminotransferase, mitochondrial: 137978996.
O-Acetyl-L-serine + Hydrogen sulfide <=> L-Cysteine. O-Acetyl-L-serine + Hydrogen sulfide <=> L-Cysteine + Acetate (R00897, EC 2.5.1.47). Catalysed by cysteine synthase: 137984242.
trans,trans-Farnesyl diphosphate <=> ditrans,polycis-Polyprenyl diphosphate. trans,trans-Farnesyl diphosphate + n Isopentenyl diphosphate <=> ditrans,polycis-Polyprenyl diphosphate + n Diphosphate (R05556, EC 2.5.1.87). Catalysed by ditrans,polycis-polyprenyl diphosphate synthase: 137996589; dehydrodolichyl diphosphate syntase complex subunit NUS1: 137996403.
trans,trans-Farnesyl diphosphate <=> all-trans-Decaprenyl diphosphate. trans,trans-Farnesyl diphosphate + 7 Isopentenyl diphosphate <=> all-trans-Decaprenyl diphosphate + 7 Diphosphate (R09249, EC 2.5.1.91). Catalysed by decaprenyl-diphosphate synthase subunit 1: 138012818.
trans,trans-Farnesyl diphosphate <=> S-Farnesyl protein. trans,trans-Farnesyl diphosphate + Protein-cysteine <=> S-Farnesyl protein + Diphosphate (R09844, EC 2.5.1.58). Catalysed by protein farnesyltransferase subunit beta: 137968938; protein farnesyltransferase/geranylgeranyltransferase type-1 subunit alpha: 138006485.
S-Farnesyl protein <=> Protein C-terminal S-farnesyl-L-cysteine. S-Farnesyl protein + H2O <=> Protein C-terminal S-farnesyl-L-cysteine + Peptide (R09845, EC 3.4.24.84). Catalysed by STE24 endopeptidase: 137997028; intramembrane prenyl-peptidase: 137980036.
Protein C-terminal S-farnesyl-L-cysteine <=> Protein C-terminal S-farnesyl-L-cysteine methyl ester. S-Adenosyl-L-methionine + Protein C-terminal S-farnesyl-L-cysteine <=> S-Adenosyl-L-homocysteine + Protein C-terminal S-farnesyl-L-cysteine methyl ester (R04496, EC 2.1.1.100). Catalysed by protein-S-isoprenylcysteine O-methyltransferase: 137997978.
Farnesylcysteine <=> 2-trans,6-trans-Farnesal. Farnesylcysteine + Oxygen + H2O <=> 2-trans,6-trans-Farnesal + L-Cysteine + Hydrogen peroxide (R09562, EC 1.8.3.5, 1.8.3.6). Catalysed by prenylcysteine oxidase / farnesylcysteine lyase: 137999943.
Acyl-carrier protein + Malonyl-CoA <=> Malonyl-[acyl-carrier protein]. Malonyl-CoA + Acyl-carrier protein <=> CoA + Malonyl-[acyl-carrier protein] (R01626, EC 2.3.1.39). Catalysed by [acyl-carrier-protein] S-malonyltransferase: 137992426.
Acetyl-CoA + Oxaloacetate <=> Citrate. ATP + Citrate + CoA <=> ADP + Orthophosphate + Acetyl-CoA + Oxaloacetate (R00352, EC 2.3.3.8). Catalysed by ATP citrate (pro-S)-lyase: 138012631.
Acetyl-CoA <=> Malonyl-CoA. ATP + Acetyl-CoA + HCO3- <=> ADP + Orthophosphate + Malonyl-CoA (R00742, EC 6.4.1.2). Catalysed by acetyl-CoA carboxylase / biotin carboxylase 1: 138008089.
Acetaldehyde <=> Acetate. Acetaldehyde + NAD+ + H2O <=> Acetate + NADH + H+ (R00710, EC 1.2.1.3). Catalysed by aldehyde dehydrogenase family 9 member A1: 137993075; aldehyde dehydrogenase family 7 member A1: 137992812.
Acetate <=> Acetyl-CoA. ATP + Acetate + CoA <=> AMP + Diphosphate + Acetyl-CoA (R00235, EC 6.2.1.1). Catalysed by acetyl-CoA synthetase: 137976213.
Propanoyl-CoA + Acetyl-CoA <=> 2-Methylacetoacetyl-CoA. Propanoyl-CoA + Acetyl-CoA <=> CoA + 2-Methylacetoacetyl-CoA (R00927, EC 2.3.1.16). Catalysed by acetyl-CoA acyltransferase 2: 138006941; acetyl-CoA acyltransferase: 137977752.
trans-Cinnamate <=> Cinnamoyl-CoA. ATP + trans-Cinnamate + CoA <=> AMP + Diphosphate + Cinnamoyl-CoA (R02255, EC 6.2.1.12). Catalysed by 4-coumarate--CoA ligase: 137990073, 137990076.
Very-long-chain acyl-CoA + Malonyl-CoA <=> Very-long-chain 3-oxoacyl-CoA. Very-long-chain acyl-CoA + Malonyl-CoA <=> Very-long-chain 3-oxoacyl-CoA + CO2 + CoA (R10825, EC 2.3.1.199). Catalysed by elongation of very long chain fatty acids protein 5: 138004327; elongation of very long chain fatty acids protein 4: 137970000, 137970324, 137972151.
Malonyl-CoA <=> Dodecanoyl-[acyl-carrier protein]. Malonyl-CoA + Acetyl-CoA <=> Dodecanoyl-[acyl-carrier protein] (R11671). Catalysed by [acyl-carrier-protein] S-malonyltransferase: 137992426.
4-Hydroxybenzoate + all-trans-Nonaprenyl diphosphate <=> 3-Nonaprenyl-4-hydroxybenzoate. all-trans-Nonaprenyl diphosphate + 4-Hydroxybenzoate <=> Diphosphate + 3-Nonaprenyl-4-hydroxybenzoate (R07273, EC 2.5.1.39). Catalysed by 4-hydroxybenzoate polyprenyltransferase: 137999812.
L-Aspartate <=> Oxaloacetate. L-Aspartate + 2-Oxoglutarate <=> Oxaloacetate + L-Glutamate (R00355, EC 2.6.1.1). Catalysed by aspartate aminotransferase, cytoplasmic: 138007002; aspartate aminotransferase, mitochondrial: 137978996.
Pyruvate <=> Phosphoenolpyruvate. ATP + Pyruvate <=> ADP + Phosphoenolpyruvate (R00200, EC 2.7.1.40). Catalysed by pyruvate kinase: 138008257.
Pyruvate <=> Acetyl-CoA. Pyruvate + CoA + NAD+ <=> Acetyl-CoA + CO2 + NADH + H+ (R00209, EC 1.2.1.104). Catalysed by pyruvate dehydrogenase E1 component subunit alpha: 137996682; pyruvate dehydrogenase E1 component subunit beta: 138006614; dihydrolipoyl dehydrogenase: 138000163; pyruvate dehydrogenase E2 component (dihydrolipoyllysine-residue acetyltransferase): 138003758.
Caffeate <=> Caffeoyl-CoA. ATP + Caffeate + CoA <=> AMP + Diphosphate + Caffeoyl-CoA (R01943, EC 6.2.1.12). Catalysed by 4-coumarate--CoA ligase: 137990073, 137990076.
Ferulate <=> Feruloyl-CoA. ATP + Ferulate + CoA <=> AMP + Diphosphate + Feruloyl-CoA (R02194, EC 6.2.1.12). Catalysed by 4-coumarate--CoA ligase: 137990073, 137990076.
Sinapyl alcohol <=> Syringyl lignin (R03919, EC 1.11.1.7). Catalysed by peroxiredoxin 6: 137993514.
Sinapate <=> Sinapoyl-CoA. ATP + Sinapate + CoA <=> AMP + Diphosphate + Sinapoyl-CoA (R02221, EC 6.2.1.12). Catalysed by 4-coumarate--CoA ligase: 137990073, 137990076.
5-Hydroxyferulic acid <=> 5-Hydroxyferuloyl-CoA. 5-Hydroxyferulic acid + CoA + ATP <=> 5-Hydroxyferuloyl-CoA + AMP + Diphosphate (R06583, EC 6.2.1.12). Catalysed by 4-coumarate--CoA ligase: 137990073, 137990076.
Dopamine <=> 3,4-Dihydroxyphenylacetaldehyde. Dopamine + H2O + Oxygen <=> 3,4-Dihydroxyphenylacetaldehyde + Ammonia + Hydrogen peroxide (R04300, EC 1.4.3.4). Catalysed by monoamine oxidase: 137978445.
L-Tyrosine <=> 3-(4-Hydroxyphenyl)pyruvate. L-Tyrosine + 2-Oxoglutarate <=> 3-(4-Hydroxyphenyl)pyruvate + L-Glutamate (R00734, EC 2.6.1.1, 2.6.1.5). Catalysed by tyrosine aminotransferase: 138008302; aspartate aminotransferase, cytoplasmic: 138007002; aspartate aminotransferase, mitochondrial: 137978996.
Coniferyl alcohol <=> Guaiacyl lignin (R02596, EC 1.11.1.7). Catalysed by peroxiredoxin 6: 137993514.
4-Coumaryl alcohol <=> p-Hydroxyphenyl lignin (R04007, EC 1.11.1.7). Catalysed by peroxiredoxin 6: 137993514.
Dimethylallyl diphosphate <=> tRNA containing 6-isopentenyladenosine. Dimethylallyl diphosphate + tRNA adenine <=> Diphosphate + tRNA containing 6-isopentenyladenosine (R01122, EC 2.5.1.75). Catalysed by tRNA dimethylallyltransferase: 138006645.
Menaquinol <=> 2,3-Epoxymenaquinone. 2,3-Epoxymenaquinone + Gla protein + H2O <=> Menaquinol + Gla protein precursor + CO2 + Oxygen (R09991, EC 4.1.1.90). Catalysed by vitamin K-dependent gamma-carboxylase: 138004549.
Menaquinone <=> 2,3-Epoxymenaquinone. 2,3-Epoxymenaquinone + Dithiothreitol <=> Menaquinone + Oxidized dithiothreitol + H2O (R09992, EC 1.17.4.4). Catalysed by vitamin-K-epoxide reductase (warfarin-sensitive): 137975205.
Phylloquinone <=> Vitamin K1 epoxide. Phylloquinone + Oxidized dithiothreitol + H2O <=> Vitamin K1 epoxide + Dithiothreitol (R03511, EC 1.17.4.4). Catalysed by vitamin-K-epoxide reductase (warfarin-sensitive): 137975205.
Phylloquinol <=> Vitamin K1 epoxide. Gla protein + Vitamin K1 epoxide + H2O <=> Gla protein precursor + Phylloquinol + CO2 + Oxygen (R05144, EC 4.1.1.90). Catalysed by vitamin K-dependent gamma-carboxylase: 138004549.
Roquefortine D <=> Roquefortine C (R12440, EC 1.-.-.-). Catalysed by gliotoxin/aspirochlorine/mycotoxins biosynthesis cytochrome P450 monooxygenase: 137975105.
Histidyltryptophyldiketopiperazine <=> Dehydrohistidyltryptophyldiketopiperazine (R12438, EC 1.-.-.-). Catalysed by gliotoxin/aspirochlorine/mycotoxins biosynthesis cytochrome P450 monooxygenase: 137975105.
L-Glutamate <=> 2-Oxoglutarate. 2 L-Glutamate + NAD+ <=> L-Glutamine + 2-Oxoglutarate + NADH + H+ (R00093, EC 1.4.1.14). Catalysed by glutamate synthase (NADH): 137996932.
2-Oxoglutarate <=> Succinyl-CoA. 2-Oxoglutarate + CoA + NAD+ <=> Succinyl-CoA + CO2 + NADH + H+ (R08549, EC 1.2.1.105). Catalysed by 2-oxoglutarate dehydrogenase E1 component: 138004003; dihydrolipoyl dehydrogenase: 138000163; 2-oxoglutarate dehydrogenase E2 component (dihydrolipoamide succinyltransferase): 137979945.
L-Glutamate <=> L-Glutamyl 5-phosphate. ATP + L-Glutamate <=> ADP + L-Glutamyl 5-phosphate (R00239, EC 2.7.2.11). Catalysed by delta-1-pyrroline-5-carboxylate synthetase: 138007091.
L-Glutamate <=> N-Acetyl-L-glutamate. Acetyl-CoA + L-Glutamate <=> CoA + N-Acetyl-L-glutamate (R00259, EC 2.3.1.1). Catalysed by N-acetylglutamate synthase: 137985547.
Uroporphyrinogen I <=> Coproporphyrinogen I. Uroporphyrinogen I <=> Coproporphyrinogen I + 4 CO2 (R04972, EC 4.1.1.37). Catalysed by uroporphyrinogen decarboxylase: 137973933.
Coproporphyrinogen III <=> Coproporphyrin III. Coproporphyrinogen III + 3 Oxygen <=> Coproporphyrin III + 3 Hydrogen peroxide (R04178, EC 1.3.3.15). Catalysed by protoporphyrinogen/coproporphyrinogen III oxidase: 137982216.
Heme <=> Heme O. Heme + H2O + trans,trans-Farnesyl diphosphate <=> Heme O + Diphosphate (R07411, EC 2.5.1.141). Catalysed by heme o synthase: 137971006.
Heme O <=> Heme A. Heme O + H2O + 2 Acceptor <=> Heme A + 2 Reduced acceptor (R07412, EC 1.17.99.9). Catalysed by heme a synthase: 138006530.
3-Phospho-D-glycerate <=> 3-Phospho-D-glyceroyl phosphate. ATP + 3-Phospho-D-glycerate <=> ADP + 3-Phospho-D-glyceroyl phosphate (R01512, EC 2.7.2.3). Catalysed by phosphoglycerate kinase: 137973583.
L-Serine <=> Pyruvate. L-Serine <=> Pyruvate + Ammonia (R00220, EC 4.3.1.17, 4.3.1.19). Catalysed by threonine dehydratase: 137973867; L-serine/L-threonine ammonia-lyase: 137976026.
L-Serine <=> O-Phospho-L-serine. O-Phospho-L-serine + H2O <=> L-Serine + Orthophosphate (R00582, EC 3.1.3.3). Catalysed by phosphoserine phosphatase: 137974859.
O-Phospho-L-serine <=> 3-Phosphonooxypyruvate. O-Phospho-L-serine + 2-Oxoglutarate <=> 3-Phosphonooxypyruvate + L-Glutamate (R04173, EC 2.6.1.52). Catalysed by phosphoserine aminotransferase: 138007952.
L-Cystathionine <=> L-Cysteine. L-Cystathionine + H2O <=> L-Cysteine + Ammonia + 2-Oxobutanoate (R01001, EC 4.4.1.1). Catalysed by cystathionine gamma-lyase: 137973039.
L-Cystathionine <=> L-Homocysteine. L-Cystathionine + H2O <=> L-Homocysteine + Ammonia + Pyruvate (R01286, EC 4.4.1.13). Catalysed by kynurenine---oxoglutarate transaminase / cysteine-S-conjugate beta-lyase / glutamine---phenylpyruvate transaminase: 137993626, 137993629.
L-Homocysteine <=> L-Methionine. 5-Methyltetrahydrofolate + L-Homocysteine <=> Tetrahydrofolate + L-Methionine (R00946, EC 2.1.1.13). Catalysed by 5-methyltetrahydrofolate--homocysteine methyltransferase: 137978531.
2-Oxo-5-methylthiopentanoic acid <=> Homomethionine. 2-Oxo-5-methylthiopentanoic acid + L-Amino acid <=> Homomethionine + 2-Oxo acid (R08622, EC 2.6.1.-). Catalysed by branched-chain amino acid aminotransferase: 137970695.
L-Homocysteine <=> L-Methionine. Betaine + L-Homocysteine <=> N,N-Dimethylglycine + L-Methionine (R02821, EC 2.1.1.5). Catalysed by betaine-homocysteine S-methyltransferase: 137985217.
L-Homocysteine <=> L-Methionine. S-Methyl-L-methionine + L-Homocysteine <=> 2 L-Methionine (R11063, EC 2.1.1.10). Catalysed by homocysteine S-methyltransferase: 137983170.
D-Glycerate <=> 2-Phospho-D-glycerate. D-Glycerate + ATP <=> 2-Phospho-D-glycerate + ADP (R08572, EC 2.7.1.165). Catalysed by glycerate 2-kinase: 137999737.
2-Phospho-D-glycerate <=> Phosphoenolpyruvate. 2-Phospho-D-glycerate <=> Phosphoenolpyruvate + H2O (R00658, EC 4.2.1.11). Catalysed by enolase 1/2/3: 137997849; enolase 4: 138006804.
2-Phospho-D-glycerate <=> 3-Phospho-D-glycerate (R01518, EC 5.4.2.12). Catalysed by 2,3-bisphosphoglycerate-independent phosphoglycerate mutase: 138006364.
Ammonia <=> L-Glutamine. L-Glutamine + H2O <=> L-Glutamate + Ammonia (R00256, EC 3.5.1.2, 6.3.5.5). Catalysed by glutaminase: 138002522; carbamoyl-phosphate synthase / aspartate carbamoyltransferase / dihydroorotase: 137977733.
ATP + Glycerol <=> ADP + sn-Glycerol 3-phosphate (R00847, EC 2.7.1.30). Catalysed by glycerol kinase: 137982735.
ADP <=> ATP. ATP + H2O <=> ADP + Orthophosphate (R00086, EC 3.6.1.15). Catalysed by nucleoside-triphosphatase: 137984602.
ATP + 1-Acylglycerol <=> ADP + 1-Acyl-sn-glycerol 3-phosphate (R02757, EC 2.7.1.94). Catalysed by acylglycerol kinase: 137999784.
Links 1-Acylglycerol and Glycerol. 1-Acylglycerol + H2O <=> Glycerol + Fatty acid (R01351, EC 3.1.1.23). Catalysed by abhydrolase domain-containing protein 16A: 137984874.
Links Glycerol and D-Glyceraldehyde. Glycerol + NAD+ <=> D-Glyceraldehyde + NADH + H+ (R01036, EC 1.1.1.21). Catalysed by aldehyde reductase: 137994468, 137996663.
Links D-Glyceraldehyde and D-Glycerate. D-Glyceraldehyde + NAD+ + H2O <=> D-Glycerate + NADH + H+ (R01752, EC 1.2.1.3). Catalysed by aldehyde dehydrogenase family 9 member A1: 137993075; aldehyde dehydrogenase family 7 member A1: 137992812.
Links Triacylglycerol and 1,2-Diacyl-sn-glycerol. Triacylglycerol + H2O <=> 1,2-Diacyl-sn-glycerol + Fatty acid (R02250, EC 3.1.1.3). Catalysed by patatin-like phospholipase domain-containing protein 3: 137970448, 137970593; pancreatic triacylglycerol lipase: 138000590, 138000602; pancreatic lipase-related protein 1: 137973247.
1,2-Diacyl-sn-glycerol <=> Phosphatidate. Phosphatidate + H2O <=> 1,2-Diacyl-sn-glycerol + Orthophosphate (R02239, EC 3.1.3.4). Catalysed by phospholipid phosphatase: 137973110, 137973114, 137973469; phosphatidate phosphatase LPIN: 138003817; diacylglycerol diphosphate phosphatase / phosphatidate phosphatase: 138007163.
Phosphatidylethanolamine <=> Phosphatidate. Phosphatidylethanolamine + H2O <=> Ethanolamine + Phosphatidate (R02051, EC 3.1.4.4). Catalysed by phospholipase D1/2: 137976575, 137994938, 138007537; phospholipase D3/4: 137972984.
Phosphatidate <=> CDP-diacylglycerol. CTP + Phosphatidate <=> Diphosphate + CDP-diacylglycerol (R01799, EC 2.7.7.41). Catalysed by phosphatidate cytidylyltransferase: 138001181.
Phosphatidylcholine <=> Phosphatidate. Phosphatidylcholine + H2O <=> Phosphatidate + Choline (R01310, EC 3.1.4.4). Catalysed by phospholipase D1/2: 137976575, 137994938, 138007537; phospholipase D3/4: 137972984.
Phosphatidate <=> 1-Acyl-sn-glycerol 3-phosphate. Phosphatidate + CoA <=> 1-Acyl-sn-glycerol 3-phosphate + Acyl-CoA (R02241, EC 2.3.1.51). Catalysed by lysophosphatidate acyltransferase: 137993476; lysocardiolipin and lysophospholipid acyltransferase: 137979547; lysophospholipid acyltransferase 1/2: 138004465; lysophosphatidic acid acyltransferase / lysophosphatidylinositol acyltransferase: 137996415; lysophosphatidiate acyltransferase: 137976290.
1,2-Diacyl-sn-glycerol <=> Phosphatidate. ATP + 1,2-Diacyl-sn-glycerol <=> ADP + Phosphatidate (R02240, EC 2.7.1.107). Catalysed by diacylglycerol kinase (ATP): 138003855.
Links Triacylglycerol and 1,2-Diacyl-sn-glycerol. Triacylglycerol + CoA <=> 1,2-Diacyl-sn-glycerol + Acyl-CoA (R02251, EC 2.3.1.20). Catalysed by diacylglycerol O-acyltransferase 1: 137990751; diacylglycerol O-acyltransferase 2: 137983918.
Phosphatidylcholine <=> (9Z,12Z,15Z)-Octadecatrienoic acid. Phosphatidylcholine + H2O <=> 1-Acyl-sn-glycero-3-phosphocholine + (9Z,12Z,15Z)-Octadecatrienoic acid (R07859, EC 3.1.1.4). Catalysed by secretory phospholipase A2: 137983496, 138006295, 138006296, 138006297; phospholipase B1, membrane-associated: 137979341; cytosolic phospholipase A2: 137971195.
Phosphatidylethanolamine <=> 1,2-Diacyl-sn-glycerol. Phosphatidylethanolamine + H2O <=> 1,2-Diacyl-sn-glycerol + Ethanolamine phosphate (R02052, EC 3.1.4.62). Catalysed by ceramide phosphoethanolamine synthase / phosphatidylethanolamine phospholipase C: 138008386.
Phosphatidylethanolamine <=> Phosphatidyl-N-methylethanolamine. S-Adenosyl-L-methionine + Phosphatidylethanolamine <=> S-Adenosyl-L-homocysteine + Phosphatidyl-N-methylethanolamine (R02056, EC 2.1.1.17). Catalysed by phosphatidylethanolamine/phosphatidyl-N-methylethanolamine N-methyltransferase: 138007510.
